1496.6003.PATRIC.KEGGprot.bhi (csbl/cdifficile_diet_interactions): Styrene degradation
Organism: an organism or community that the file does not name
3 reactions and 6 genes.
The model file names no subsystems; reactions are grouped by the subsystem or pathway that their identifiers have in BiGG, VMH, KEGG or MetaCyc, so a group may be only a fragment of its pathway.
Identifiers like vei:Veis_0353 are KEGG genes, often of other species, which seem to stand in for this genome's matching genes.

1. Acrylamidase (rxn38278_c), EC 3.5.1.4
   Acrylamide + H2O → Acrylate + NH3  (cytosol)
   Genes: vei:Veis_0353 or fbt:D770_25305 or lagg:B0E33_10030

2. NIT2 (NITRILASE 2) (rxn31354_c), EC 3.5.5.1
   NH3 + PACT → Benzyl cyanide + 2 H2O + H+  (cytosol)
   Genes: lrs:PX52LOC_04805 or cdf:CD630_28420

3. 2-Hydroxy-6-oxoocta-2,4,7-trienoate formylhydrolase (rxn03663_c), EC 3.7.1.9
   2-Hydroxy-6-oxoocta-2,4,7-trienoate + H2O → Oxopent-4-enoate + H+ + Acrylate  (cytosol)
   Genes: pnp:IJ22_48610